A KEGG organism pathway
Organism: Salmonella enterica subsp. enterica serovar Typhimurium SL1344 (Prokaryotes > Bacteria > Enterobacteria > Salmonella) (part 2 of 2)
Projected from a reference pathway through KEGG orthologs, so not all of it need apply to this organism.

Further reactions
* 2-Oxoglutarate <=> Succinyl-CoA. 2-Oxoglutarate + CoA + NAD+ <=> Succinyl-CoA + CO2 + NADH + H+ (R08549, EC 1.2.1.105). Catalysed by 2-oxoglutarate dehydrogenase E1 component: sucA (SL1344_0718); dihydrolipoyl dehydrogenase: lpdA; 2-oxoglutarate dehydrogenase E2 component (dihydrolipoamide succinyltransferase): sucB (SL1344_0719).
* 4-Aminobutanoate <=> Succinate semialdehyde. 4-Aminobutanoate + 2-Oxoglutarate <=> Succinate semialdehyde + L-Glutamate (R01648, EC 2.6.1.19). Catalysed by 4-aminobutyrate aminotransferase / (S)-3-amino-2-methylpropionate transaminase / 5-aminovalerate transaminase: gabT.
* L-Glutamate <=> L-Glutamyl-tRNA(Glu). tRNA(Glu) + L-Glutamate + ATP <=> L-Glutamyl-tRNA(Glu) + Diphosphate + AMP (R05578, EC 6.1.1.17). Catalysed by glutamyl-tRNA synthetase: gltX (SL1344_2381).
* L-Glutamyl-tRNA(Glu) <=> (S)-4-Amino-5-oxopentanoate. L-Glutamyl-tRNA(Glu) + NADPH + H+ <=> (S)-4-Amino-5-oxopentanoate + tRNA(Glu) + NADP+ (R04109, EC 1.2.1.70). Catalysed by glutamyl-tRNA reductase: hemA (SL1344_1705).
* (S)-4-Amino-5-oxopentanoate <=> 5-Aminolevulinate. 5-Aminolevulinate <=> (S)-4-Amino-5-oxopentanoate (R02272, EC 5.4.3.8). Catalysed by glutamate-1-semialdehyde 2,1-aminomutase: hemL (SL1344_0203).
* 5-Aminolevulinate <=> Porphobilinogen. 2 5-Aminolevulinate <=> Porphobilinogen + 2 H2O (R00036, EC 4.2.1.24). Catalysed by porphobilinogen synthase: hemB (SL1344_0367).
* Porphobilinogen <=> Hydroxymethylbilane. 4 Porphobilinogen + H2O <=> Hydroxymethylbilane + 4 Ammonia (R00084, EC 2.5.1.61). Catalysed by hydroxymethylbilane synthase: hemC (SL1344_3893).
* Hydroxymethylbilane <=> Uroporphyrinogen III. Hydroxymethylbilane <=> Uroporphyrinogen III + H2O (R03165, EC 4.2.1.75). Catalysed by uroporphyrinogen-III synthase: hemD (SL1344_3892).
* Uroporphyrinogen III <=> Precorrin 2. 2 S-Adenosyl-L-methionine + Uroporphyrinogen III <=> 2 S-Adenosyl-L-homocysteine + Precorrin 2 (R03194, EC 2.1.1.107). Catalysed by uroporphyrin-III C-methyltransferase / precorrin-2 dehydrogenase / sirohydrochlorin ferrochelatase: cysG (SL1344_3444); uroporphyrin-III C-methyltransferase: hemX (SL1344_3891).
* Precorrin 2 <=> Sirohydrochlorin. Precorrin 2 + NAD+ <=> Sirohydrochlorin + NADH + H+ (R03947, EC 1.3.1.76). Catalysed by uroporphyrin-III C-methyltransferase / precorrin-2 dehydrogenase / sirohydrochlorin ferrochelatase: cysG.
* Isocitrate <=> Glyoxylate. Isocitrate <=> Succinate + Glyoxylate (R00479, EC 4.1.3.1). Catalysed by isocitrate/methylisocitrate lyase: aceA.
* 3-Phospho-D-glycerate <=> 3-Phosphonooxypyruvate. 3-Phospho-D-glycerate + NAD+ <=> 3-Phosphonooxypyruvate + NADH + H+ (R01513, EC 1.1.1.95). Catalysed by D-3-phosphoglycerate dehydrogenase / 2-oxoglutarate reductase: serA (SL1344_3038).
* Glycerone phosphate <=> Methylglyoxal. Glycerone phosphate <=> Methylglyoxal + Orthophosphate (R01016, EC 4.2.3.3). Catalysed by methylglyoxal synthase: mgsA (SL1344_1016).
* D-Ribose 5-phosphate <=> 5-Phospho-alpha-D-ribose 1-diphosphate. ATP + D-Ribose 5-phosphate <=> AMP + 5-Phospho-alpha-D-ribose 1-diphosphate (R01049, EC 2.7.6.1). Catalysed by ribose-phosphate pyrophosphokinase: prs (SL1344_1708).
* Glutaconyl-1-CoA <=> Crotonoyl-CoA. Glutaconyl-1-CoA <=> Crotonoyl-CoA + CO2 (R03028, EC 1.3.8.6, 7.2.4.5). Catalysed by carboxybiotin decarboxylase: SL1344_0055, dcoB (SL1344_0745), oadB2 (SL1344_3323).
* L-Serine <=> O-Acetyl-L-serine. L-Serine + Acetyl-CoA <=> O-Acetyl-L-serine + CoA (R00586, EC 2.3.1.30). Catalysed by serine O-acetyltransferase: cysE (SL1344_3665).
* Hydrogen sulfide + O-Acetyl-L-serine <=> Acetate + L-Cysteine. O-Acetyl-L-serine + Hydrogen sulfide <=> L-Cysteine + Acetate (R00897, EC 2.5.1.47). Catalysed by cysteine synthase: SL1344_0452, cysK (SL1344_2393).
* L-Serine <=> 5,10-Methylenetetrahydromethanopterin. L-Serine + 5,6,7,8-Tetrahydromethanopterin <=> 5,10-Methylenetetrahydromethanopterin + Glycine + H2O (R09099, EC 2.1.2.1). Catalysed by glycine hydroxymethyltransferase: glyA.
* 2-Phospho-D-glycerate <=> 3-Phospho-D-glycerate (R01518, EC 5.4.2.11, 5.4.2.12). Catalysed by 2,3-bisphosphoglycerate-dependent phosphoglycerate mutase: gpmA (SL1344_0749); 2,3-bisphosphoglycerate-independent phosphoglycerate mutase: pmgI (SL1344_3670); 2,3-bisphosphoglycerate-dependent phosphoglycerate mutase: gpmB (SL1344_4512).
* alpha-D-Glucose 6-phosphate <=> beta-D-Fructose 6-phosphate (R02740, EC 5.3.1.9). Catalysed by glucose-6-phosphate isomerase: pgi; glucose-6-phosphate isomerase, archaeal: SL1344_2741.
* 4-Maleylacetoacetate <=> 4-Fumarylacetoacetate (R03181, EC 5.2.1.2). Catalysed by maleylacetoacetate isomerase: SL1344_2153.
* 2,5-Dihydroxybenzoate <=> Maleylpyruvate. 2,5-Dihydroxybenzoate + Oxygen <=> Maleylpyruvate (R02656, EC 1.13.11.4). Catalysed by gentisate 1,2-dioxygenase: SL1344_2155.
* 3-Fumarylpyruvate <=> Fumarate + Pyruvate. 3-Fumarylpyruvate + H2O <=> Fumarate + Pyruvate (R01085, EC 3.7.1.20). Catalysed by fumarylpyruvate hydrolase: SL1344_2154.
* 4-Hydroxybenzoate <=> Phenol. 4-Hydroxybenzoate <=> Phenol + CO2 (R01238, EC 4.1.1.61). Catalysed by vanillate/4-hydroxybenzoate decarboxylase subunit C: SL1344_2901; flavin prenyltransferase: ubiX (SL1344_2325), SL1344_2900; vanillate/4-hydroxybenzoate decarboxylase subunit D: SL1344_2902.
* Formate <=> CO2. Formate + NAD+ <=> H+ + CO2 + NADH (R00519, EC 1.17.1.9). Catalysed by formate dehydrogenase major subunit: fdoG (SL1344_3984); formate dehydrogenase iron-sulfur subunit: fdoH (SL1344_3983); formate dehydrogenase subunit gamma: fdoI (SL1344_3982).
* 3-Hydroxybenzoate <=> 2,5-Dihydroxybenzoate. 3-Hydroxybenzoate + Oxygen + NADH + H+ <=> 2,5-Dihydroxybenzoate + NAD+ + H2O (R02589, EC 1.14.13.24). Catalysed by 3-hydroxybenzoate 6-monooxygenase: SL1344_2152.
* S-(Hydroxymethyl)glutathione <=> S-Formylglutathione. S-(Hydroxymethyl)glutathione + NAD+ <=> S-Formylglutathione + NADH + H+ (R06983, EC 1.1.1.284). Catalysed by S-(hydroxymethyl)glutathione dehydrogenase / alcohol dehydrogenase: adhC (SL1344_1557).
* S-Formylglutathione <=> Formate. S-Formylglutathione + H2O <=> Formate + Glutathione (R00527, EC 3.1.2.12). Catalysed by S-formylglutathione hydrolase: yeiG (SL1344_2171).
* D-Gluconic acid <=> 6-Phospho-D-gluconate. ATP + D-Gluconic acid <=> ADP + 6-Phospho-D-gluconate (R01737, EC 2.7.1.12). Catalysed by gluconokinase: gntK (SL1344_3508), idnK (SL1344_4415).
* D-Gluconic acid <=> 2-Keto-D-gluconic acid. D-Gluconic acid + NADP+ <=> 2-Keto-D-gluconic acid + NADPH + H+ (R01739, EC 1.1.1.215). Catalysed by glyoxylate/hydroxypyruvate/2-ketogluconate reductase: yiaE.
* 2-Dehydro-3-deoxy-D-gluconate <=> (4S)-4,6-Dihydroxy-2,5-dioxohexanoate. 2-Dehydro-3-deoxy-D-gluconate + NAD+ <=> (4S)-4,6-Dihydroxy-2,5-dioxohexanoate + NADH + H+ (R01542, EC 1.1.1.127). Catalysed by 2-dehydro-3-deoxy-D-gluconate 5-dehydrogenase: kduD (SL1344_2995).
* L-Aspartate 4-semialdehyde <=> (2S,4S)-4-Hydroxy-2,3,4,5-tetrahydrodipicolinate. L-Aspartate 4-semialdehyde + Pyruvate <=> (2S,4S)-4-Hydroxy-2,3,4,5-tetrahydrodipicolinate + H2O (R10147, EC 4.3.3.7). Catalysed by 4-hydroxy-tetrahydrodipicolinate synthase: dapA (SL1344_2452).
* 2-Oxohept-3-enedioate <=> 2,4-Dihydroxyhept-2-enedioate. 2-Oxohept-3-enedioate + H2O <=> 2,4-Dihydroxyhept-2-enedioate (R04132, EC 4.2.1.-). Catalysed by 2-oxo-hept-3-ene-1,7-dioate hydratase: hpaH (SL1344_1044).
* 3-Hydroxypimeloyl-CoA <=> 3-Oxopimeloyl-CoA. 3-Hydroxypimeloyl-CoA + NAD+ <=> 3-Oxopimeloyl-CoA + NADH + H+ (R05305, EC 1.1.1.35). Catalysed by 3-hydroxyacyl-CoA dehydrogenase / enoyl-CoA hydratase / 3-hydroxybutyryl-CoA epimerase: fadJ; 3-hydroxyacyl-CoA dehydrogenase / enoyl-CoA hydratase / 3-hydroxybutyryl-CoA epimerase / enoyl-CoA isomerase: fadB.
* 3-Oxopimeloyl-CoA <=> Glutaryl-CoA. 3-Oxopimeloyl-CoA + CoA <=> Glutaryl-CoA + Acetyl-CoA (R05586, EC 2.3.1.16). Catalysed by acetyl-CoA acyltransferase: fadI, fadA.
* 5-Hydroxyisourate <=> 5-Hydroxy-2-oxo-4-ureido-2,5-dihydro-1H-imidazole-5-carboxylate. 5-Hydroxyisourate + H2O <=> 5-Hydroxy-2-oxo-4-ureido-2,5-dihydro-1H-imidazole-5-carboxylate (R06601, EC 3.5.2.17). Catalysed by 5-hydroxyisourate hydrolase: SL1344_1036.
* (S)-Allantoin <=> Allantoate. (S)-Allantoin + H2O <=> Allantoate (R02425, EC 3.5.2.5). Catalysed by allantoinase: allB (SL1344_0516).
* Ammonia <=> L-Glutamine. ATP + L-Glutamate + Ammonia <=> ADP + Orthophosphate + L-Glutamine (R00253, EC 6.3.1.2). Catalysed by glutamine synthetase: glnA (SL1344_3954).
* (S)-Ureidoglycolate <=> Oxalureate. (S)-Ureidoglycolate + NAD+ <=> Oxalureate + NADH + H+ (R02935, EC 1.1.1.350). Catalysed by ureidoglycolate dehydrogenase (NAD+): allD (SL1344_0521).
* (S)-Ureidoglycolate <=> Oxalureate. (S)-Ureidoglycolate + NADP+ <=> Oxalureate + NADPH + H+ (R02936, EC 1.1.1.154). Catalysed by ureidoglycolate dehydrogenase (NAD+): allD.
* Allantoate <=> (S)-Ureidoglycine. Allantoate + H2O <=> (S)-Ureidoglycine + Ammonia + CO2 (R02423, EC 3.5.3.9). Catalysed by allantoate deiminase: allC (SL1344_0520).
* (S)-Ureidoglycine <=> (S)-Ureidoglycolate. (S)-Ureidoglycine + H2O <=> (S)-Ureidoglycolate + Ammonia (R05554, EC 3.5.3.26). Catalysed by (S)-ureidoglycine aminohydrolase: ylbA (SL1344_0519).
* Dimethyl sulfide <=> Dimethyl sulfoxide. Dimethyl sulfide + Menaquinone + H2O <=> Dimethyl sulfoxide + Menaquinol (R09501, EC 1.8.5.3). Catalysed by anaerobic dimethyl sulfoxide reductase subunit A: dmsA (SL1344_0902), SL1344_4242; anaerobic dimethyl sulfoxide reductase subunit B: dmsB (SL1344_0903), SL1344_1427, SL1344_4243; anaerobic dimethyl sulfoxide reductase subunit C: dmsC (SL1344_0904), SL1344_4244.
* 3'-Phosphoadenylyl sulfate <=> Adenylyl sulfate. 3'-Phosphoadenylyl sulfate + H2O <=> Adenylyl sulfate + Orthophosphate (R00508, EC 3.1.3.7). Catalysed by 3'(2'), 5'-bisphosphate nucleotidase: cysQ (SL1344_4337).
* O-Succinyl-L-homoserine + Hydrogen sulfide <=> L-Homocysteine + Succinate (R01288, EC 2.5.1.48). Catalysed by cystathionine gamma-synthase: metB (SL1344_4049).
* Hydrogen sulfide <=> Sulfite. Sulfite + 3 NADH + 3 H+ <=> Hydrogen sulfide + 3 NAD+ + 3 H2O (R10146). Catalysed by anaerobic sulfite reductase subunit C: asrC; anaerobic sulfite reductase subunit A: asrA; anaerobic sulfite reductase subunit B: asrB.
* Thiosulfate <=> Sulfite. Thiosulfate + Cyanide ion <=> Sulfite + Thiocyanate (R01931, EC 2.8.1.1). Catalysed by thiosulfate/3-mercaptopyruvate sulfurtransferase: SL1344_2495; thiosulfate sulfurtransferase: glpE (SL1344_3492); thiosulfate sulfurtransferase: pspE (SL1344_1616).
* Thiosulfate <=> Hydrogen sulfide. Thiosulfate + Menaquinol <=> Sulfite + Hydrogen sulfide + Menaquinone (R10149, EC 1.8.5.5). Catalysed by thiosulfate reductase / polysulfide reductase chain A: phsA (SL1344_2041); thiosulfate reductase electron transport protein: phsB (SL1344_2040); thiosulfate reductase cytochrome b subunit: phsC (SL1344_2039).
* Thiosulfate <=> Tetrathionate. Tetrathionate + 2 e- <=> 2 Thiosulfate (R10150). Catalysed by tetrathionate reductase subunit A: ttrA (SL1344_1317); tetrathionate reductase subunit B: ttrB (SL1344_1319); tetrathionate reductase subunit C: ttrC (SL1344_1318).
* Carbamoyl phosphate <=> Ammonia + CO2. ATP + Ammonia + HCO3- <=> ADP + Carbamoyl phosphate + H2O (R00150, EC 2.7.2.2). Catalysed by carbamate kinase: arcC (SL1344_0525), SL1344_4396.
* D-Glucose 1-phosphate <=> UDP-glucose. UTP + D-Glucose 1-phosphate <=> Diphosphate + UDP-glucose (R00289, EC 2.7.7.9). Catalysed by UTP--glucose-1-phosphate uridylyltransferase: galU (SL1344_1683), galF (SL1344_2075).
* UDP-glucose <=> UDP-glucuronate. UDP-glucose + H2O + 2 NAD+ <=> UDP-glucuronate + 2 NADH + 2 H+ (R00286, EC 1.1.1.22). Catalysed by UDPglucose 6-dehydrogenase: udg (SL1344_2057).
* O-Phospho-L-serine <=> L-Serine. O-Phospho-L-serine + H2O <=> L-Serine + Orthophosphate (R00582, EC 3.1.3.3). Catalysed by phosphoserine phosphatase: serB (SL1344_4505).
* (R)-Lactate <=> Pyruvate. (R)-Lactate + NAD+ <=> Pyruvate + NADH + H+ (R00704, EC 1.1.1.28). Catalysed by D-lactate dehydrogenase (quinone): dld (SL1344_2145); D-lactate dehydrogenase: ldhA (SL1344_1577).
* Ethanol <=> Acetaldehyde. Ethanol + NADP+ <=> Acetaldehyde + NADPH + H+ (R00746, EC 1.1.1.2). Catalysed by alcohol/geraniol dehydrogenase (NADP+): yjgB (SL1344_4416).
* Ethanol <=> Acetaldehyde. Ethanol + NAD+ <=> Acetaldehyde + NADH + H+ (R00754, EC 1.1.1.1). Catalysed by alcohol dehydrogenase: SL1344_3993; S-(hydroxymethyl)glutathione dehydrogenase / alcohol dehydrogenase: adhC; alcohol dehydrogenase: eutG (SL1344_2424); acetaldehyde dehydrogenase / alcohol dehydrogenase: adh; alcohol dehydrogenase, propanol-preferring: adhP (SL1344_1497).
* D-Fructose 1-phosphate <=> Glycerone phosphate. D-Fructose 1-phosphate <=> Glycerone phosphate + D-Glyceraldehyde (R02568, EC 4.1.2.13). Catalysed by fructose-bisphosphate aldolase, class II: fba; fructose-bisphosphate aldolase, class I: fbaB.
* D-Glucose 1-phosphate <=> alpha-D-Glucose. D-Glucose 1-phosphate + H2O <=> alpha-D-Glucose + Orthophosphate (R00947, EC 3.1.3.10). Catalysed by glucose-1-phosphatase: agp (SL1344_1056); glucose-1-phosphatase: yihX (SL1344_3972).
* alpha-D-Glucose <=> beta-D-Glucose (R01602, EC 5.1.3.3). Catalysed by aldose 1-epimerase: galM (SL1344_0750), yihR (SL1344_3966).
* beta-D-Glucose <=> beta-D-Glucose 6-phosphate. ATP + beta-D-Glucose <=> ADP + beta-D-Glucose 6-phosphate (R01600, EC 2.7.1.2). Catalysed by glucokinase: glk (SL1344_2371).
* alpha-D-Glucose <=> alpha-D-Glucose 6-phosphate. ATP + alpha-D-Glucose <=> ADP + alpha-D-Glucose 6-phosphate (R01786, EC 2.7.1.2). Catalysed by glucokinase: glk.
* D-Glucose 1-phosphate <=> alpha-D-Glucose 6-phosphate (R00959, EC 5.4.2.2). Catalysed by phosphoglucomutase: pgm (SL1344_0680).
* Butanal <=> Butanoyl-CoA. Butanal + CoA + NAD+ <=> Butanoyl-CoA + NADH + H+ (R01172, EC 1.2.1.10). Catalysed by acetaldehyde dehydrogenase / alcohol dehydrogenase: adh.
* myo-Inositol <=> 2,4,6/3,5-Pentahydroxycyclohexanone. myo-Inositol + NAD+ <=> 2,4,6/3,5-Pentahydroxycyclohexanone + NADH + H+ (R01183, EC 1.1.1.18). Catalysed by myo-inositol 2-dehydrogenase / D-chiro-inositol 1-dehydrogenase: iolG1 (SL1344_4357), iolG2 (SL1344_4363).
* 2,4,6/3,5-Pentahydroxycyclohexanone <=> 3D-3,5/4-Trihydroxycyclohexane-1,2-dione. 2,4,6/3,5-Pentahydroxycyclohexanone <=> 3D-3,5/4-Trihydroxycyclohexane-1,2-dione + H2O (R02782, EC 4.2.1.44). Catalysed by inosose dehydratase: iolE (SL1344_4356).
* 3D-3,5/4-Trihydroxycyclohexane-1,2-dione <=> 5-Deoxy-D-glucuronate. 3D-3,5/4-Trihydroxycyclohexane-1,2-dione + H2O <=> 5-Deoxy-D-glucuronate (R08603, EC 3.7.1.22). Catalysed by 3D-(3,5/4)-trihydroxycyclohexane-1,2-dione acylhydrolase (decyclizing): iolD (SL1344_4362).
* 5-Deoxy-D-glucuronate <=> 2-Deoxy-5-keto-D-gluconic acid (R08503, EC 5.3.1.30). Catalysed by 5-deoxy-glucuronate isomerase: iolB (SL1344_4353).
* 2-Deoxy-5-keto-D-gluconic acid <=> 2-Deoxy-5-keto-D-gluconic acid 6-phosphate. 2-Deoxy-5-keto-D-gluconic acid + ATP <=> 2-Deoxy-5-keto-D-gluconic acid 6-phosphate + ADP (R05661, EC 2.7.1.92). Catalysed by 5-dehydro-2-deoxygluconokinase: iolC (SL1344_4361).
* Benzoyl phosphate <=> Benzoate. Benzoyl phosphate + H2O <=> Benzoate + Orthophosphate (R01421, EC 3.6.1.7). Catalysed by acylphosphatase: yccX (SL1344_1023).
* D-Glucuronate <=> D-Fructuronate (R01482, EC 5.3.1.12). Catalysed by glucuronate isomerase: uxaC.
* Pyridoxamine <=> Pyridoxal. Pyridoxamine + H2O + Oxygen <=> Pyridoxal + Ammonia + Hydrogen peroxide (R01710, EC 1.4.3.5). Catalysed by pyridoxamine 5'-phosphate oxidase: pdxH (SL1344_1380).
* Pyridoxine <=> Pyridoxal. Pyridoxine + Oxygen <=> Pyridoxal + Hydrogen peroxide (R01711, EC 1.4.3.5). Catalysed by pyridoxamine 5'-phosphate oxidase: pdxH.
* L-Homoserine <=> O-Phospho-L-homoserine. ATP + L-Homoserine <=> ADP + O-Phospho-L-homoserine (R01771, EC 2.7.1.39). Catalysed by homoserine kinase: thrB (SL1344_0003).
* O-Phospho-L-homoserine <=> L-Threonine. O-Phospho-L-homoserine + H2O <=> L-Threonine + Orthophosphate (R01466, EC 4.2.3.1). Catalysed by threonine synthase: thrC (SL1344_0004).
* L-Threonine <=> Glycine. L-Threonine <=> Glycine + Acetaldehyde (R00751, EC 4.1.2.48). Catalysed by threonine aldolase: ltaA (SL1344_0873).
* L-Homoserine <=> L-Aspartate 4-semialdehyde. L-Homoserine + NAD+ <=> L-Aspartate 4-semialdehyde + NADH + H+ (R01773, EC 1.1.1.3). Catalysed by bifunctional aspartokinase / homoserine dehydrogenase 1: thrA; bifunctional aspartokinase / homoserine dehydrogenase 2: metL.
* L-Homoserine <=> L-Aspartate 4-semialdehyde. L-Homoserine + NADP+ <=> L-Aspartate 4-semialdehyde + NADPH + H+ (R01775, EC 1.1.1.3). Catalysed by bifunctional aspartokinase / homoserine dehydrogenase 1: thrA; bifunctional aspartokinase / homoserine dehydrogenase 2: metL.
* L-Homoserine <=> O-Succinyl-L-homoserine. Succinyl-CoA + L-Homoserine <=> CoA + O-Succinyl-L-homoserine (R01777, EC 2.3.1.46). Catalysed by homoserine O-succinyltransferase/O-acetyltransferase: metA (SL1344_4117).
* Pectin <=> Pectate. Pectin + n H2O <=> n Methanol + Pectate (R02362, EC 3.1.1.11). Catalysed by pectinesterase: ybhC (SL1344_0763).
* L-Rhamnose <=> L-Rhamnulose (R02437, EC 5.3.1.14). Catalysed by L-rhamnose isomerase: rhaA (SL1344_3995).
* L-Rhamnulose <=> L-Rhamnulose 1-phosphate. ATP + L-Rhamnulose <=> ADP + L-Rhamnulose 1-phosphate (R03014, EC 2.7.1.5). Catalysed by rhamnulokinase: rhaB (SL1344_3996).
* L-Rhamnulose 1-phosphate <=> (S)-Lactaldehyde + Glycerone phosphate. L-Rhamnulose 1-phosphate <=> Glycerone phosphate + (S)-Lactaldehyde (R02263, EC 4.1.2.19). Catalysed by rhamnulose-1-phosphate aldolase: rhaD (SL1344_3994).
* L-Rhamnonate <=> 2-Dehydro-3-deoxy-L-rhamnonate. L-Rhamnonate <=> 2-Dehydro-3-deoxy-L-rhamnonate + H2O (R03774, EC 4.2.1.90). Catalysed by L-rhamnonate dehydratase: yfaW (SL1344_2260).
* 2-Dehydro-3-deoxy-L-rhamnonate <=> (S)-Lactaldehyde. 2-Dehydro-3-deoxy-L-rhamnonate <=> (S)-Lactaldehyde + Pyruvate (R02261, EC 4.1.2.53). Catalysed by 2-dehydro-3-deoxy-L-rhamnonate aldolase: SL1344_2258.
* D-Mannonate <=> D-Fructuronate. D-Mannonate + NAD+ <=> D-Fructuronate + NADH + H+ (R02454, EC 1.1.1.57). Catalysed by fructuronate reductase: ydfI (SL1344_1438), uxuB (SL1344_3110).
* Trimethylamine N-oxide <=> Trimethylamine. Trimethylamine + 2 Ferricytochrome c + H2O <=> Trimethylamine N-oxide + 2 Ferrocytochrome c + 2 H+ (R02560, EC 1.7.2.3). Catalysed by trimethylamine-N-oxide reductase (cytochrome c): torA (SL1344_3788).
* 4-Hydroxyphenylacetate <=> 3,4-Dihydroxyphenylacetate. 4-Hydroxyphenylacetate + Oxygen + NADH + H+ <=> 3,4-Dihydroxyphenylacetate + NAD+ + H2O (R02698, EC 1.14.14.9). Catalysed by 4-hydroxyphenylacetate 3-monooxygenase: hpaB (SL1344_1038); flavin reductase (NADH): hpaC (SL1344_1037).
* N-Succinyl-LL-2,6-diaminoheptanedioate <=> LL-2,6-Diaminoheptanedioate. N-Succinyl-LL-2,6-diaminoheptanedioate + H2O <=> Succinate + LL-2,6-Diaminoheptanedioate (R02734, EC 3.5.1.18). Catalysed by succinyl-diaminopimelate desuccinylase: dapE (SL1344_2446).
* LL-2,6-Diaminoheptanedioate <=> meso-2,6-Diaminoheptanedioate (R02735, EC 5.1.1.7). Catalysed by diaminopimelate epimerase: dapF (SL1344_3901).
* meso-2,6-Diaminoheptanedioate <=> L-Lysine. meso-2,6-Diaminoheptanedioate <=> L-Lysine + CO2 (R00451, EC 4.1.1.20). Catalysed by diaminopimelate decarboxylase: lysA (SL1344_2991).
* Oxamate + Carbamoyl phosphate <=> Oxalureate. Carbamoyl phosphate + Oxamate <=> Orthophosphate + Oxalureate (R02937, EC 2.1.3.5). Catalysed by oxamate carbamoyltransferase subunit AllF: fdrA (SL1344_0522).
* L-Fucose <=> L-Fuculose (R03163, EC 5.3.1.25, 5.3.1.3). Catalysed by L-fucose/D-arabinose isomerase: fucI (SL1344_2956).
* L-Fuculose <=> L-Fuculose 1-phosphate. ATP + L-Fuculose <=> ADP + L-Fuculose 1-phosphate (R03241, EC 2.7.1.51). Catalysed by L-fuculokinase: fucK (SL1344_2957).
* L-Fuculose 1-phosphate <=> (S)-Lactaldehyde + Glycerone phosphate. L-Fuculose 1-phosphate <=> Glycerone phosphate + (S)-Lactaldehyde (R02262, EC 4.1.2.17). Catalysed by L-fuculose-phosphate aldolase: fucA (SL1344_2954).
* D-Fructose <=> D-Fructose 1-phosphate. Protein N(pi)-phospho-L-histidine + D-Fructose <=> Protein histidine + D-Fructose 1-phosphate (R03232, EC 2.7.1.202). Catalysed by fructose PTS system EIIBC or EIIC component: fruA (SL1344_2181), SL1344_3228, SL1344_3825.
* Geraniol <=> Geranial. Geraniol + NADP+ <=> Geranial + NADPH + H+ (R03581, EC 1.1.1.183). Catalysed by alcohol/geraniol dehydrogenase (NADP+): yjgB.
* 7-Methyl-3-oxo-6-octenoyl-CoA <=> 5-Methylhex-4-enoyl-CoA + Acetyl-CoA. 7-Methyl-3-oxo-6-octenoyl-CoA + CoA <=> 5-Methylhex-4-enoyl-CoA + Acetyl-CoA (R08091, EC 2.3.1.16). Catalysed by acetyl-CoA acyltransferase: fadI, fadA.
* (2E)-5-Methylhexa-2,4-dienoyl-CoA <=> 3-Hydroxy-5-methylhex-4-enoyl-CoA. (2E)-5-Methylhexa-2,4-dienoyl-CoA + H2O <=> 3-Hydroxy-5-methylhex-4-enoyl-CoA (R08093, EC 4.2.1.17). Catalysed by 3-hydroxyacyl-CoA dehydrogenase / enoyl-CoA hydratase / 3-hydroxybutyryl-CoA epimerase: fadJ; 3-hydroxyacyl-CoA dehydrogenase / enoyl-CoA hydratase / 3-hydroxybutyryl-CoA epimerase / enoyl-CoA isomerase: fadB.
* 3-Hydroxy-5-methylhex-4-enoyl-CoA <=> 5-Methyl-3-oxo-4-hexenoyl-CoA. 3-Hydroxy-5-methylhex-4-enoyl-CoA + NAD+ <=> 5-Methyl-3-oxo-4-hexenoyl-CoA + NADH + H+ (R08094, EC 1.1.1.35). Catalysed by 3-hydroxyacyl-CoA dehydrogenase / enoyl-CoA hydratase / 3-hydroxybutyryl-CoA epimerase: fadJ; 3-hydroxyacyl-CoA dehydrogenase / enoyl-CoA hydratase / 3-hydroxybutyryl-CoA epimerase / enoyl-CoA isomerase: fadB.
* 5-Methyl-3-oxo-4-hexenoyl-CoA <=> 3-Methylcrotonyl-CoA. 5-Methyl-3-oxo-4-hexenoyl-CoA + CoA <=> 3-Methylcrotonyl-CoA + Acetyl-CoA (R08095, EC 2.3.1.16). Catalysed by acetyl-CoA acyltransferase: fadI, fadA.
* 2-Aminoethylphosphonate <=> Phosphonoacetaldehyde. 2-Aminoethylphosphonate + Pyruvate <=> Phosphonoacetaldehyde + L-Alanine (R04152, EC 2.6.1.37). Catalysed by 2-aminoethylphosphonate-pyruvate transaminase: phnW (SL1344_0425).
* O-Phospho-L-serine <=> 3-Phosphonooxypyruvate. O-Phospho-L-serine + 2-Oxoglutarate <=> 3-Phosphonooxypyruvate + L-Glutamate (R04173, EC 2.6.1.52). Catalysed by phosphoserine aminotransferase: serC (SL1344_0914).
* 2,3,4,5-Tetrahydrodipicolinate <=> (2S,4S)-4-Hydroxy-2,3,4,5-tetrahydrodipicolinate. 2,3,4,5-Tetrahydrodipicolinate + NAD+ + H2O <=> (2S,4S)-4-Hydroxy-2,3,4,5-tetrahydrodipicolinate + NADH + H+ (R04198, EC 1.17.1.8). Catalysed by 4-hydroxy-tetrahydrodipicolinate reductase: dapB (SL1344_0065).
* 2,3,4,5-Tetrahydrodipicolinate <=> (2S,4S)-4-Hydroxy-2,3,4,5-tetrahydrodipicolinate. 2,3,4,5-Tetrahydrodipicolinate + NADP+ + H2O <=> (2S,4S)-4-Hydroxy-2,3,4,5-tetrahydrodipicolinate + NADPH + H+ (R04199, EC 1.17.1.8). Catalysed by 4-hydroxy-tetrahydrodipicolinate reductase: dapB.
* Protoanemonin <=> cis-Acetylacrylate. Protoanemonin + H2O <=> cis-Acetylacrylate (R05510, EC 3.1.1.45). Catalysed by carboxymethylenebutenolidase: dlhH (SL1344_3921).
* 2,3,4,5-Tetrahydrodipicolinate <=> N-Succinyl-2-L-amino-6-oxoheptanedioate. Succinyl-CoA + 2,3,4,5-Tetrahydrodipicolinate + H2O <=> CoA + N-Succinyl-2-L-amino-6-oxoheptanedioate (R04365, EC 2.3.1.117). Catalysed by 2,3,4,5-tetrahydropyridine-2,6-dicarboxylate N-succinyltransferase: dapD (SL1344_0214).
* N-Succinyl-LL-2,6-diaminoheptanedioate <=> N-Succinyl-2-L-amino-6-oxoheptanedioate. N-Succinyl-LL-2,6-diaminoheptanedioate + 2-Oxoglutarate <=> N-Succinyl-2-L-amino-6-oxoheptanedioate + L-Glutamate (R04475, EC 2.6.1.17). Catalysed by acetylornithine/N-succinyldiaminopimelate aminotransferase: argDb (SL1344_3435).
* cis-4-Carboxymethylenebut-2-en-4-olide <=> 2-Maleylacetate. cis-4-Carboxymethylenebut-2-en-4-olide + H2O <=> 2-Maleylacetate (R03893, EC 3.1.1.45). Catalysed by carboxymethylenebutenolidase: dlhH.
* Chloroacetic acid <=> Glycolate. Chloroacetic acid + H2O <=> Glycolate + Hydrochloric acid (R05287, EC 3.8.1.3). Catalysed by haloacetate dehalogenase: SL1344_0327.
* trans-3-Chloro-2-propene-1-ol <=> trans-3-Chloroallyl aldehyde. trans-3-Chloro-2-propene-1-ol + NAD+ <=> trans-3-Chloroallyl aldehyde + NADH + H+ (R05233, EC 1.1.1.1). Catalysed by alcohol dehydrogenase: SL1344_3993; S-(hydroxymethyl)glutathione dehydrogenase / alcohol dehydrogenase: adhC; acetaldehyde dehydrogenase / alcohol dehydrogenase: adh; alcohol dehydrogenase, propanol-preferring: adhP.
* cis-3-Chloro-2-propene-1-ol <=> cis-3-Chloroallyl aldehyde. cis-3-Chloro-2-propene-1-ol + NAD+ <=> cis-3-Chloroallyl aldehyde + NADH + H+ (R05234, EC 1.1.1.1). Catalysed by alcohol dehydrogenase: SL1344_3993; S-(hydroxymethyl)glutathione dehydrogenase / alcohol dehydrogenase: adhC; acetaldehyde dehydrogenase / alcohol dehydrogenase: adh; alcohol dehydrogenase, propanol-preferring: adhP.
* Phenylacetaldehyde <=> Phenylacetic acid. Phenylacetaldehyde + NAD+ + H2O <=> Phenylacetic acid + NADH + H+ (R02536, EC 1.2.1.39). Catalysed by phenylacetaldehyde dehydrogenase: SL1344_3103.
* Benzoylacetyl-CoA <=> Benzoyl-CoA. Benzoylacetyl-CoA + CoA <=> Benzoyl-CoA + Acetyl-CoA (R05506, EC 2.3.1.16). Catalysed by acetyl-CoA acyltransferase: fadI, fadA.
* cis-2-Chloro-4-carboxymethylenebut-2-en-1,4-olide <=> 2-Chloromaleylacetate. cis-2-Chloro-4-carboxymethylenebut-2-en-1,4-olide + H2O <=> 2-Chloromaleylacetate (R05511, EC 3.1.1.45). Catalysed by carboxymethylenebutenolidase: dlhH.
* trans-4-Carboxymethylenebut-2-en-4-olide <=> 2-Maleylacetate. trans-4-Carboxymethylenebut-2-en-4-olide + H2O <=> 2-Maleylacetate (R06838, EC 3.1.1.45). Catalysed by carboxymethylenebutenolidase: dlhH.
* D-Mannonate <=> 2-Dehydro-3-deoxy-D-gluconate. D-Mannonate <=> 2-Dehydro-3-deoxy-D-gluconate + H2O (R05606, EC 4.2.1.8). Catalysed by mannonate dehydratase: uxuA (SL1344_3109); mannonate dehydratase: rspA (SL1344_1435).
* 2,5-Dichloro-carboxymethylenebut-2-en-4-olide <=> 2,5-Dichloro-4-oxohex-2-enedioate. 2,5-Dichloro-carboxymethylenebut-2-en-4-olide + H2O <=> 2,5-Dichloro-4-oxohex-2-enedioate (R06835, EC 3.1.1.45). Catalysed by carboxymethylenebutenolidase: dlhH.
* 1-Hydroxymethylnaphthalene <=> 1-Naphthaldehyde. 1-Hydroxymethylnaphthalene + NAD+ <=> 1-Naphthaldehyde + NADH + H+ (R06917, EC 1.1.1.1). Catalysed by alcohol dehydrogenase: SL1344_3993; S-(hydroxymethyl)glutathione dehydrogenase / alcohol dehydrogenase: adhC; acetaldehyde dehydrogenase / alcohol dehydrogenase: adh; alcohol dehydrogenase, propanol-preferring: adhP.
* (2-Naphthyl)methanol <=> 2-Naphthaldehyde. (2-Naphthyl)methanol + NAD+ <=> 2-Naphthaldehyde + NADH + H+ (R06927, EC 1.1.1.1). Catalysed by alcohol dehydrogenase: SL1344_3993; S-(hydroxymethyl)glutathione dehydrogenase / alcohol dehydrogenase: adhC; acetaldehyde dehydrogenase / alcohol dehydrogenase: adh; alcohol dehydrogenase, propanol-preferring: adhP.
* 3-Hydroxy-5-oxohexanoate <=> 3-Hydroxy-5-oxohexanoyl-CoA. 3-Hydroxy-5-oxohexanoate + Acetyl-CoA <=> 3-Hydroxy-5-oxohexanoyl-CoA + Acetate (R07832, EC 2.8.3.8). Catalysed by acetate CoA-transferase: ydiF (SL1344_1291).
* Trinitrotoluene <=> 4-Hydroxylamino-2,6-dinitrotoluene. Trinitrotoluene + 2 NADPH + 2 H+ <=> 4-Hydroxylamino-2,6-dinitrotoluene + 2 NADP+ + H2O (R08014, EC 1.-.-.-). Catalysed by nitroreductase / dihydropteridine reductase: nfnB (SL1344_0566); N-ethylmaleimide reductase: nemA (SL1344_1368).
* 2,4-Diamino-6-nitrotoluene <=> 2,4-Diamino-6-hydroxylaminotoluene (R08034, EC 1.12.99.6). Catalysed by hydrogenase large subunit: hyaB2 (SL1344_1467), SL1344_1715, hybC (SL1344_3121); hydrogenase small subunit: hyaA2 (SL1344_1468), hyaA (SL1344_1714), hypO (SL1344_3124).
* Trinitrotoluene <=> 4-Hydroxylamino-2,6-dinitrotoluene. Trinitrotoluene + 2 NADH + 2 H+ <=> 4-Hydroxylamino-2,6-dinitrotoluene + 2 NAD+ + H2O (R08017, EC 1.-.-.-). Catalysed by nitroreductase / dihydropteridine reductase: nfnB; N-ethylmaleimide reductase: nemA.
* Trinitrotoluene <=> 2-Hydroxylamino-4,6-dinitrotoluene. Trinitrotoluene + 2 NADH + 2 H+ <=> 2-Hydroxylamino-4,6-dinitrotoluene + 2 NAD+ + H2O (R08042, EC 1.-.-.-). Catalysed by nitroreductase / dihydropteridine reductase: nfnB; N-ethylmaleimide reductase: nemA.
* Nerol <=> cis-Citral. Nerol + NADP+ <=> cis-Citral + NADPH + H+ (R08083, EC 1.1.1.183). Catalysed by alcohol/geraniol dehydrogenase (NADP+): yjgB.
* 5-Fluoromuconolactone <=> 2-Maleylacetate. 5-Fluoromuconolactone + H2O <=> 2-Maleylacetate + Hydrofluoric acid (R08120, EC 3.1.1.45). Catalysed by carboxymethylenebutenolidase: dlhH.
* 4-Fluoromuconolactone <=> 2-Maleylacetate. 4-Fluoromuconolactone + H2O <=> 2-Maleylacetate + Hydrofluoric acid (R08121, EC 3.1.1.45). Catalysed by carboxymethylenebutenolidase: dlhH.
* 2,3,5-Trichlorodienelactone <=> 2,3,5-Trichloromaleylacetate. 2,3,5-Trichlorodienelactone + H2O <=> 2,3,5-Trichloromaleylacetate (R09136, EC 3.1.1.45). Catalysed by carboxymethylenebutenolidase: dlhH.
* 3-Chloro-2-methyldienelactone <=> 3-Chloro-2-methylmaleylacetate. 3-Chloro-2-methyldienelactone + H2O <=> 3-Chloro-2-methylmaleylacetate (R09220, EC 3.1.1.45). Catalysed by carboxymethylenebutenolidase: dlhH.
* 2-Chloro-5-methyl-cis-dienelactone <=> 2-Chloro-5-methylmaleylacetate. 2-Chloro-5-methyl-cis-dienelactone + H2O <=> 2-Chloro-5-methylmaleylacetate (R09222, EC 3.1.1.45). Catalysed by carboxymethylenebutenolidase: dlhH.
* 1D-chiro-Inositol <=> 1-Keto-D-chiro-inositol. 1D-chiro-Inositol + NAD+ <=> 1-Keto-D-chiro-inositol + NADH + H+ (R09951, EC 1.1.1.369). Catalysed by myo-inositol 2-dehydrogenase / D-chiro-inositol 1-dehydrogenase: iolG1, iolG2.
* 1-Keto-D-chiro-inositol <=> 2,4,6/3,5-Pentahydroxycyclohexanone (R09952, EC 5.3.99.11). Catalysed by 2-keto-myo-inositol isomerase: iolI1 (SL1344_4359), iolI2 (SL1344_4365).
* 2-Amino-2-deoxy-D-gluconate <=> D-Glucosaminate-6-phosphate. 2-Amino-2-deoxy-D-gluconate + Protein N(pi)-phospho-L-histidine <=> D-Glucosaminate-6-phosphate + Protein histidine (R10407, EC 2.7.1.203). Catalysed by D-glucosaminate PTS system EIIA component: SL1344_3737; D-glucosaminate PTS system EIIB component: SL1344_3736; D-glucosaminate PTS system EIIC component: SL1344_3735; D-glucosaminate PTS system EIID component: SL1344_3734.
* D-Glucosaminate-6-phosphate <=> 2-Dehydro-3-deoxy-6-phospho-D-gluconate. D-Glucosaminate-6-phosphate <=> 2-Dehydro-3-deoxy-6-phospho-D-gluconate + Ammonia (R10408, EC 4.3.1.29). Catalysed by D-glucosaminate-6-phosphate ammonia-lyase: SL1344_3733.
* 3,24-Dioxocholest-4-en-26-oyl-CoA <=> 3-Oxochol-4-en-24-oyl-CoA. 3,24-Dioxocholest-4-en-26-oyl-CoA + CoA <=> 3-Oxochol-4-en-24-oyl-CoA + Propanoyl-CoA (R13467, EC 2.3.1.16). Catalysed by acetyl-CoA acyltransferase: fadI, fadA.
* 3,22-Dioxochol-4-en-24-oyl-CoA <=> 3-Oxopregnene-20-carboxyl-CoA. 3,22-Dioxochol-4-en-24-oyl-CoA + CoA <=> 3-Oxopregnene-20-carboxyl-CoA + Acetyl-CoA (R13471, EC 2.3.1.16). Catalysed by acetyl-CoA acyltransferase: fadI, fadA.
* 3-[(3aS,4S,5R,7aS)-5-Hydroxy-7a-methyl-1-oxooctahydro-1H-inden-4-yl]-3-oxopropanoyl-CoA <=> (3aS,4S,5R,7aS)-5-Hydroxy-7a-methyl-1-oxooctahydro-1H-indene-4-carboxyl-CoA + Acetyl-CoA. 3-[(3aS,4S,5R,7aS)-5-Hydroxy-7a-methyl-1-oxooctahydro-1H-inden-4-yl]-3-oxopropanoyl-CoA + CoA <=> (3aS,4S,5R,7aS)-5-Hydroxy-7a-methyl-1-oxooctahydro-1H-indene-4-carboxyl-CoA + Acetyl-CoA (R13479, EC 2.3.1.16). Catalysed by acetyl-CoA acyltransferase: fadI, fadA.
* 9-Carboxy-6-methyl-3,7-dioxononanoyl-CoA <=> 7-Carboxy-4-methyl-5-oxoheptanoyl-CoA. 9-Carboxy-6-methyl-3,7-dioxononanoyl-CoA + CoA <=> 7-Carboxy-4-methyl-5-oxoheptanoyl-CoA + Acetyl-CoA (R13483, EC 2.3.1.16). Catalysed by acetyl-CoA acyltransferase: fadI, fadA.

Other genes on the map
* kduI (SL1344_2996): 4-deoxy-L-threo-5-hexosulose-uronate ketol-isomerase [K01815; EC 5.3.1.17]
* fucU (SL1344_2958): fuscose operon fucU protein [K02431; EC 5.1.3.29]
* torC (SL1344_3789): cytochrome c-type protein [K03532]
* torD (SL1344_3787): TorD protein [K03533]
* fdx (SL1344_2500): ferredoxin [K04755]

This pathway is Microbial metabolism in diverse environments - Salmonella enterica subsp. enterica serovar Typhimurium SL1344.
KEGG pathway sey01120

Modules complete in this genome
* Formaldehyde assimilation, ribulose monophosphate pathway (M00345)
* Pentose phosphate pathway (Pentose phosphate cycle) (M00004)
* Pentose phosphate pathway, oxidative phase, glucose-6P => ribulose-5P (M00006)
* Pentose phosphate pathway, non-oxidative phase, fructose-6P => ribose-5P (M00007)
* Entner-Doudoroff pathway, glucose-6P => glyceraldehyde-3P + pyruvate (M00008)
* Assimilatory sulfate reduction, sulfate => H2S (M00176)
* Homoprotocatechuate degradation, homoprotocatechuate => 2-oxohept-3-enedioate (M00533)
* Ascorbate degradation, ascorbate => D-xylulose-5P (M00550)
* Dissimilatory nitrate reduction, nitrate => ammonia (M00530)
* Phosphate acetyltransferase-acetate kinase pathway, acetyl-CoA => acetate (M00579)
* Pentose phosphate pathway, archaea, fructose-6P => ribose-5P (M00580)
* CAM (Crassulacean acid metabolism), dark (M00168)
* Lysine degradation, bacteria, L-lysine => succinate (M00956)
* Methylcitrate cycle (M00982)
